blankName (saracardoso/Metabolic_Models): Fatty acid desaturation (even-chain)
Organism: Homo sapiens
12 reactions and 6 genes.

1. MAR02281, EC 1.14.19.1
   H+ + myristoyl-CoA + NADPH + O2 => (9E)-tetradecenoyl-CoA + 2 H2O + NADP+  (cytosol)
   Genes: SCD or SCD5 Closed in the default model.

2. MAR02282, EC 1.14.19.1
   H+ + myristoyl-CoA + NADPH + O2 => (7Z)-tetradecenoyl-CoA + 2 H2O + NADP+  (cytosol)
   Genes: SCD or SCD5 Closed in the default model.

3. MAR02284, EC 1.14.19.1
   H+ + myristoyl-CoA + NADPH + O2 => 5-tetradecenoyl-CoA + 2 H2O + NADP+  (cytosol)
   Genes: SCD or SCD5 Closed in the default model.

4. MAR02286, EC 1.14.19.1
   H+ + NADPH + O2 + palmitoyl-CoA => 2 H2O + NADP+ + palmitoleoyl-CoA  (cytosol)
   Genes: SCD or SCD5 Closed in the default model.

5. MAR02287, EC 1.14.19.1
   H+ + NADPH + O2 + palmitoyl-CoA => 7-hexadecenoyl-CoA + 2 H2O + NADP+  (cytosol)
   Genes: SCD or SCD5 Closed in the default model.

6. MAR02292, EC 1.14.19.1
   H+ + NADPH + O2 + stearoyl-CoA => (13Z)-octadecenoyl-CoA + 2 H2O + NADP+  (cytosol)
   Genes: SCD or SCD5 Closed in the default model.

7. MAR02293, EC 1.14.19.1
   H+ + NADPH + O2 + stearoyl-CoA => cis-vaccenoyl-CoA + 2 H2O + NADP+  (cytosol)
   Genes: SCD or SCD5 Closed in the default model.

8. MAR02294, EC 1.14.19.1
   H+ + NADPH + O2 + stearoyl-CoA => 2 H2O + NADP+ + oleoyl-CoA  (cytosol)
   Genes: SCD or SCD5 or FADS6 Closed in the default model.

9. MAR02359, EC 1.14.19.-
   H+ + NADPH + O2 + oleoyl-CoA => (6Z,9Z)-octadecadienoyl-CoA + 2 H2O + NADP+  (cytosol)
   Genes: FADS2 or FADS1 or FADS3

10. MAR02295, EC 1.14.19.1
   H+ + NADPH + O2 + stearoyl-CoA => (9E)-octadecenoyl-CoA + 2 H2O + NADP+  (cytosol)
   Genes: SCD or SCD5 Closed in the default model.

11. MAR02296, EC 1.14.19.1
   H+ + NADPH + O2 + stearoyl-CoA => (7Z)-octadecenoyl-CoA + 2 H2O + NADP+  (cytosol)
   Genes: SCD or SCD5

12. MAR02365, EC 1.14.19.-
   (8Z,11Z)-eicosadienoyl-CoA + H+ + NADPH + O2 => (5Z,8Z,11Z)-eicosatrienoyl-CoA + 2 H2O + NADP+  (cytosol)
   Genes: FADS2 or FADS1 or FADS3